One subsystem of AA1 (Toepfer-Lab/C7-maize-syncom), a genome-scale metabolic model of an organism or community that the file does not name: 53 reactions and 16 genes.
The model file names no subsystems; reactions are grouped by the subsystem or pathway that their identifiers have in BiGG, VMH, KEGG or MetaCyc, so a group may be only a fragment of its pathway.

1. Acetyl-CoA acyltransferase (hexadecanoyl-CoA), (r)
   3-Oxooctadecanoyl-CoA + CoA <-> Acetyl-CoA + Palmitoyl-CoA (n-C16:0CoA)  (cytosol)
   Genes: WP_079222729.1
   Rhea 35279, 35280; MetaNetX MNXR95204

2. Acetyl-CoA C-acetyltransferase, EC 2.3.1.9
   2 Acetyl-CoA <-> Acetoacetyl-CoA + CoA  (cytosol)
   Genes: WP_005416236.1 or WP_079222729.1 or WP_079225190.1
   Rhea 21036, 21037; KEGG R00238; MetaNetX MNXR95194

3. 3-hydroxyacyl-CoA dehydrogenase (acetoacetyl-CoA), EC 1.1.1.35
   Acetoacetyl-CoA + H+ + NADH <-> (S)-3-Hydroxybutanoyl-CoA + NAD+  (cytosol)
   Genes: WP_079222754.1
   Rhea 30799, 30800; KEGG R01975; MetaNetX MNXR100541

4. 3-hydroxyacyl-CoA dehydratase (3-hydroxybutanoyl-CoA), EC 4.2.1.150, 4.2.1.17, 4.2.1.55
   (S)-3-Hydroxybutanoyl-CoA <-> Crotonoyl-CoA + H2O  (cytosol)
   Genes: WP_079221299.1 or WP_079221765.1 or WP_079222754.1
   Rhea 26558, 26559; KEGG R03026; MetaNetX MNXR97883

5. Acyl-CoA dehydrogenase (butanoyl-CoA)
   Crotonoyl-CoA + FADH2 -> Butanoyl-CoA + FAD  (cytosol)
   Genes: WP_079222405.1

6. Acetyl-CoA C-acyltransferase (butanoyl-CoA) (r), EC 2.3.1.16, 2.3.1.9
   Acetyl-CoA + Butanoyl-CoA <-> 3-Oxohexanoyl-CoA + CoA  (cytosol)
   Genes: WP_005416236.1
   Rhea 31111, 31112; KEGG R01177; MetaNetX MNXR95196

7. 3-ketoacyl-CoA thiolase
   3-Oxohexanoyl-CoA + CoA -> Acetyl-CoA + Butanoyl-CoA  (cytosol)
   Genes: WP_079222729.1

8. Acetyl-CoA C-acyltransferase (hexanoyl-CoA) (r), EC 2.3.1.9
   Acetyl-CoA + Hexanoyl-CoA (n-C6:0CoA) <-> 3-Oxooctanoyl-CoA + CoA  (cytosol)
   Genes: WP_005416236.1
   MetaNetX MNXR95197

9. 3-ketoacyl-CoA thiolase
   3-Oxooctanoyl-CoA + CoA -> Acetyl-CoA + Hexanoyl-CoA (n-C6:0CoA)  (cytosol)
   Genes: WP_079222729.1

10. Acetyl-CoA C-acyltransferase (octanoyl-CoA) (r), EC 2.3.1.16, 2.3.1.9
   Acetyl-CoA + Octanoyl-CoA (n-C8:0CoA) <-> 3-Oxodecanoyl-CoA + CoA  (cytosol)
   Genes: WP_005416236.1
   Rhea 31087, 31088; KEGG R03778; MetaNetX MNXR95198

11. 3-ketoacyl-CoA thiolase
   3-Oxodecanoyl-CoA + CoA -> Acetyl-CoA + Octanoyl-CoA (n-C8:0CoA)  (cytosol)
   Genes: WP_079222729.1

12. Acetyl-CoA C-acyltransferase (decanoyl-CoA) (r), EC 2.3.1.9
   Acetyl-CoA + Decanoyl-CoA (n-C10:0CoA) <-> 3-Oxododecanoyl-CoA + CoA  (cytosol)
   Genes: WP_005416236.1
   MetaNetX MNXR95199

13. 3-ketoacyl-CoA thiolase
   3-Oxododecanoyl-CoA + CoA -> Acetyl-CoA + Decanoyl-CoA (n-C10:0CoA)  (cytosol)
   Genes: WP_079222729.1

14. Acetyl-CoA C-acyltransferase (dodecanoyl-CoA) (r), EC 2.3.1.16, 2.3.1.9
   Acetyl-CoA + Dodecanoyl-CoA (n-C12:0CoA) <-> 3-Oxotetradecanoyl-CoA + CoA  (cytosol)
   Rhea 31091, 31092; KEGG R03858; MetaNetX MNXR95201

15. 3-ketoacyl-CoA thiolase
   3-Oxotetradecanoyl-CoA + CoA -> Acetyl-CoA + Dodecanoyl-CoA (n-C12:0CoA)  (cytosol)
   Genes: WP_079222729.1

16. Acetyl-CoA C-acyltransferase (tetradecanoyl-CoA) (r), EC 2.3.1.155, 2.3.1.16, 2.3.1.9
   Acetyl-CoA + Tetradecanoyl-CoA (n-C14:0CoA) <-> 3-Oxohexadecanoyl-CoA + CoA  (cytosol)
   Genes: WP_005416236.1
   Rhea 18161, 18162; KEGG R03991; MetaNetX MNXR95203

17. 3-ketoacyl-CoA thiolase
   3-Oxohexadecanoyl-CoA + CoA -> Acetyl-CoA + Tetradecanoyl-CoA (n-C14:0CoA)  (cytosol)
   Genes: WP_079222729.1

18. Acetyl-CoA carboxylase, EC 6.4.1.2
   Acetyl-CoA + ATP + Bicarbonate -> ADP + H+ + Malonyl CoA + Phosphate  (cytosol)
   Genes: (WP_079221243.1 and WP_079222621.1 and WP_079223761.1) or (WP_079221243.1 and WP_079223759.1 and WP_079223761.1) or (WP_079221243.1 and WP_079222621.1 and WP_079223759.1 and WP_079223761.1)
   Rhea 11308, 11309; KEGG R00742; MetaNetX MNXR95219

19. Acetyl-CoA C-acyltransferase (3-oxovaleryl-CoA)
   Acetyl-CoA + Propanoyl-CoA <-> 3-Ocopentanoyl-CoA + CoA  (cytosol)
   Genes: WP_079222729.1
   MetaNetX MNXR105195

20. 3-hydroxyacyl-CoA dehydrogenase (3-hydroxyacyl-CoA dehydrogenase (3-oxovaleryl-CoA))
   3-Ocopentanoyl-CoA + H+ + NADH <-> 3-Hydroxypentoyl-CoA + NAD+  (cytosol)
   Genes: WP_079221731.1
   MetaNetX MNXR100745

21. 3-hydroxyacyl-CoA dehydratase (3-hydroxypentanoyl-CoA)
   3-Hydroxypentoyl-CoA <-> H2O + Pent-2-enoyl-CoA  (cytosol)
   Genes: WP_079221299.1 or WP_079221765.1
   MetaNetX MNXR105198

22. Acyl-CoA dehydrogenase (tetradecanoyl-CoA), EC 1.3.3.6, 1.3.8.7, 1.3.8.8, 1.3.8.9, 1.3.99.-, 1.3.99.3
   FAD + Tetradecanoyl-CoA (n-C14:0CoA) <-> FADH2 + Trans-Tetradec-2-enoyl-CoA  (cytosol)
   Genes: WP_079222405.1 or WP_079222834.1
   Rhea 28358, 28359; KEGG R03990; MetaNetX MNXR95300

23. 3-cis-2-trans-enoyl-CoA isomerase, EC 5.3.3.8
   Tetradecenoyl-CoA (n-C14:1CoA) <-> Trans-Tetradec-2-enoyl-CoA  (cytosol)
   Genes: WP_079221299.1 or WP_079221765.1
   MetaNetX MNXR96940

24. 3-hydroxyacyl-CoA dehydratase (3-hydroxytetradecanoyl-CoA), EC 4.2.1.17, 4.2.1.74
   (S)-3-Hydroxytetradecanoyl-CoA <-> H2O + Trans-Tetradec-2-enoyl-CoA  (cytosol)
   Genes: WP_079221299.1 or WP_079221765.1 or WP_079222754.1 or WP_079224875.1
   Rhea 31171, 31172; KEGG R04740; MetaNetX MNXR97891

25. 3-hydroxyacyl-CoA dehydrogenase (3-oxohexadecanoyl-CoA), EC 1.1.1.211, 1.1.1.35
   3-Oxohexadecanoyl-CoA + H+ + NADH <-> (S)-3-Hydroxyhexadecanoyl-CoA + NAD+  (cytosol)
   Genes: WP_079221618.1 or WP_079222754.1
   Rhea 31159, 31160; KEGG R04737; MetaNetX MNXR100548

26. 3-hydroxyacyl-CoA dehydratase (3-hydroxyhexadecanoyl-CoA), EC 4.2.1.17, 4.2.1.74
   (S)-3-Hydroxyhexadecanoyl-CoA <-> H2O + Trans-Hexadec-2-enoyl-CoA  (cytosol)
   Genes: WP_079221299.1 or WP_079221765.1 or WP_079222754.1 or WP_079224875.1
   Rhea 31163, 31164; KEGG R04738; MetaNetX MNXR97892

27. Acyl-CoA dehydrogenase (hexadecanoyl-CoA), EC 1.3.3.6, 1.3.8.7, 1.3.8.8, 1.3.8.9, 1.3.99.-, 1.3.99.3
   FAD + Palmitoyl-CoA (n-C16:0CoA) <-> FADH2 + Trans-Hexadec-2-enoyl-CoA  (cytosol)
   Genes: WP_079222405.1 or WP_079222564.1 or WP_079222834.1
   Rhea 30747, 30748; KEGG R01279; MetaNetX MNXR95301

28. 3-cis-2-trans-enoyl-CoA isomerase, EC 5.3.3.8
   Hexadecenoyl-CoA (n-C16:1CoA) <-> Trans-Hexadec-2-enoyl-CoA  (cytosol)
   Genes: WP_079221299.1 or WP_079221765.1
   MetaNetX MNXR96941

29. 3-hydroxyacyl-CoA dehydrogenase (3-oxohexadecanoyl-CoA), EC 1.1.1.211, 1.1.1.35
   (S)-3-Hydroxyhexadecanoyl-CoA + NAD+ -> 3-Oxohexadecanoyl-CoA + H+ + NADH  (cytosol)
   Genes: WP_079221731.1 or WP_079222754.1
   Rhea 31159, 31160; KEGG R04737; MetaNetX MNXR100548

30. Acyl-CoA dehydrogenase (dodecanoyl-CoA), EC 1.3.3.6, 1.3.8.7, 1.3.8.8, 1.3.99.-, 1.3.99.3
   Dodecanoyl-CoA (n-C12:0CoA) + FAD <-> FADH2 + Trans-Dodec-2-enoyl-CoA  (cytosol)
   Genes: WP_079222405.1 or WP_079222834.1
   Rhea 31039, 31040; KEGG R03857; MetaNetX MNXR95299

31. 3-hydroxyacyl-CoA dehydratase (3-hydroxydodecanoyl-CoA), EC 4.2.1.17, 4.2.1.74
   (S)-3-Hydroxydodecanoyl-CoA <-> H2O + Trans-Dodec-2-enoyl-CoA  (cytosol)
   Genes: WP_079221299.1 or WP_079221765.1 or WP_079222754.1
   Rhea 31075, 31076; KEGG R04170; MetaNetX MNXR97890

32. 3-hydroxyacyl-CoA dehydrogenase (3-oxotetradecanoyl-CoA), EC 1.1.1.211, 1.1.1.35
   3-Oxotetradecanoyl-CoA + H+ + NADH <-> (S)-3-Hydroxytetradecanoyl-CoA + NAD+  (cytosol)
   Genes: WP_079221618.1 or WP_079222754.1
   Rhea 31167, 31168; KEGG R04739; MetaNetX MNXR100547

33. 3-hydroxyacyl-CoA dehydrogenase (3-oxotetradecanoyl-CoA), EC 1.1.1.211, 1.1.1.35
   (S)-3-Hydroxytetradecanoyl-CoA + NAD+ -> 3-Oxotetradecanoyl-CoA + H+ + NADH  (cytosol)
   Genes: WP_079221731.1 or WP_079222754.1
   Rhea 31167, 31168; KEGG R04739; MetaNetX MNXR100547

34. Acyl-CoA dehydrogenase (decanoyl-CoA), EC 1.3.99.3
   Decanoyl-CoA (n-C10:0CoA) + FAD <-> Trans-Dec-2-enoyl-CoA + FADH2  (cytosol)
   Genes: WP_079222405.1 or WP_079222834.1
   MetaNetX MNXR95298

35. 3-hydroxyacyl-CoA dehydratase (3-hydroxydecanoyl-CoA), EC 4.2.1.17, 4.2.1.74
   (S)-3-Hydroxydecanoyl-CoA <-> Trans-Dec-2-enoyl-CoA + H2O  (cytosol)
   Genes: WP_079221299.1 or WP_079221765.1 or WP_079222754.1 or WP_079224875.1
   Rhea 31191, 31192; KEGG R04744; MetaNetX MNXR97889

36. 3-hydroxyacyl-CoA dehydrogenase (3-oxododecanoyl-CoA), EC 1.1.1.211, 1.1.1.35
   3-Oxododecanoyl-CoA + H+ + NADH <-> (S)-3-Hydroxydodecanoyl-CoA + NAD+  (cytosol)
   Genes: WP_079221618.1 or WP_079222754.1
   Rhea 31179, 31180; KEGG R04741; MetaNetX MNXR100546

37. 3-hydroxyacyl-CoA dehydrogenase (3-oxododecanoyl-CoA), EC 1.1.1.211, 1.1.1.35
   (S)-3-Hydroxydodecanoyl-CoA + NAD+ -> 3-Oxododecanoyl-CoA + H+ + NADH  (cytosol)
   Genes: WP_079221731.1 or WP_079222754.1
   Rhea 31179, 31180; KEGG R04741; MetaNetX MNXR100546

38. Acyl-CoA dehydrogenase (octanoyl-CoA), EC 1.3.3.6, 1.3.8.7, 1.3.8.8, 1.3.99.-, 1.3.99.3
   FAD + Octanoyl-CoA (n-C8:0CoA) <-> FADH2 + Trans-Oct-2-enoyl-CoA  (cytosol)
   Genes: WP_079222405.1 or WP_079222834.1
   Rhea 30943, 30944; KEGG R03777; MetaNetX MNXR95304

39. 3-hydroxyacyl-CoA dehydratase (3-hydroxyoctanoyl-CoA), EC 4.2.1.17, 4.2.1.74
   (S)-3-Hydroxyoctanoyl-CoA <-> H2O + Trans-Oct-2-enoyl-CoA  (cytosol)
   Genes: WP_079221299.1 or WP_079221765.1 or WP_079222754.1 or WP_079224875.1
   Rhea 31199, 31200; KEGG R04746; MetaNetX MNXR97888

40. 3-hydroxyacyl-CoA dehydrogenase (3-oxodecanoyl-CoA), EC 1.1.1.211, 1.1.1.35
   3-Oxodecanoyl-CoA + H+ + NADH <-> (S)-3-Hydroxydecanoyl-CoA + NAD+  (cytosol)
   Genes: WP_079221618.1 or WP_079222754.1
   Rhea 31187, 31188; KEGG R04743; MetaNetX MNXR100545

41. 3-hydroxyacyl-CoA dehydrogenase (3-oxodecanoyl-CoA), EC 1.1.1.211, 1.1.1.35
   (S)-3-Hydroxydecanoyl-CoA + NAD+ -> 3-Oxodecanoyl-CoA + H+ + NADH  (cytosol)
   Genes: WP_079221731.1 or WP_079222754.1
   Rhea 31187, 31188; KEGG R04743; MetaNetX MNXR100545

42. Acyl-CoA dehydrogenase (hexanoyl-CoA), EC 1.3.99.3
   FAD + Hexanoyl-CoA (n-C6:0CoA) <-> FADH2 + Trans-Hex-2-enoyl-CoA  (cytosol)
   Genes: WP_079222405.1 or WP_079222834.1
   MetaNetX MNXR95303

43. 3-hydroxyacyl-CoA dehydratase (3-hydroxyhexanoyl-CoA), EC 4.2.1.17, 4.2.1.74
   (S)-3-Hydroxyhexanoyl-CoA <-> H2O + Trans-Hex-2-enoyl-CoA  (cytosol)
   Genes: WP_079221299.1 or WP_079221765.1 or WP_079222754.1 or WP_079224875.1
   Rhea 30547, 30548; KEGG R04749; MetaNetX MNXR97886

44. 3-hydroxyacyl-CoA dehydrogenase (3-oxooctanoyl-CoA), EC 1.1.1.211, 1.1.1.35
   3-Oxooctanoyl-CoA + H+ + NADH <-> (S)-3-Hydroxyoctanoyl-CoA + NAD+  (cytosol)
   Genes: WP_079221618.1 or WP_079222754.1
   Rhea 31195, 31196; KEGG R04745; MetaNetX MNXR100544

45. 3-hydroxyacyl-CoA dehydrogenase (3-oxooctanoyl-CoA), EC 1.1.1.211, 1.1.1.35
   (S)-3-Hydroxyoctanoyl-CoA + NAD+ -> 3-Oxooctanoyl-CoA + H+ + NADH  (cytosol)
   Genes: WP_079221731.1 or WP_079222754.1
   Rhea 31195, 31196; KEGG R04745; MetaNetX MNXR100544

46. Acyl-CoA dehydrogenase (butanoyl-CoA), EC 1.3.3.6, 1.3.8.1, 1.3.8.7, 1.3.99.-, 1.3.99.3
   Butanoyl-CoA + FAD -> Crotonoyl-CoA + FADH2  (cytosol)
   Genes: WP_079222405.1 or WP_079222834.1
   Rhea 24004, 24005; KEGG R01175; MetaNetX MNXR95302

47. 3-hydroxyacyl-CoA dehydrogenase (3-oxohexanoyl-CoA), EC 1.1.1.211, 1.1.1.35
   3-Oxohexanoyl-CoA + H+ + NADH <-> (S)-3-Hydroxyhexanoyl-CoA + NAD+  (cytosol)
   Genes: WP_079221618.1 or WP_079222754.1
   Rhea 31143, 31144; KEGG R04748; MetaNetX MNXR100543

48. 3-hydroxyacyl-CoA dehydrogenase (3-oxohexanoyl-CoA), EC 1.1.1.211, 1.1.1.35
   (S)-3-Hydroxyhexanoyl-CoA + NAD+ -> 3-Oxohexanoyl-CoA + H+ + NADH  (cytosol)
   Genes: WP_079221731.1 or WP_079222754.1
   Rhea 31143, 31144; KEGG R04748; MetaNetX MNXR100543

49. 3-hydroxyacyl-CoA dehydrogenase (acetoacetyl-CoA), EC 1.1.1.35
   (S)-3-Hydroxybutanoyl-CoA + NAD+ -> Acetoacetyl-CoA + H+ + NADH  (cytosol)
   Genes: WP_079221731.1 or WP_079222754.1
   Rhea 30799, 30800; KEGG R01975; MetaNetX MNXR100541

50. Acyl-CoA dehydrogenase (octadecanoyl-CoA)
   FAD + Stearoyl-CoA (n-C18:0CoA) <-> FADH2 + Trans-Octadec-2-enoyl-CoA  (cytosol)
   Genes: WP_079222405.1 or WP_079222564.1 or WP_079222834.1
   Rhea 40843, 40844; MetaNetX MNXR95317

51. 3-cis-2-trans-enoyl-CoA isomerase, EC 5.3.3.8
   Octadecenoyl-CoA (n-C18:1CoA) <-> Trans-Octadec-2-enoyl-CoA  (cytosol)
   Genes: WP_079221299.1 or WP_079221765.1
   MetaNetX MNXR96942

52. 3-hydroxyacyl-CoA dehydratase (3-hydroxyoctadecanoyl-CoA), EC 4.2.1.134, 4.2.1.17
   (S)-3-Hydroxyoctadecanoyl-CoA <-> H2O + Trans-Octadec-2-enoyl-CoA  (cytosol)
   Genes: WP_079221299.1 or WP_079221765.1 or WP_079222754.1
   MetaNetX MNXR97893

53. 3-hydroxyacyl-CoA dehydrogenase (3-oxooctadecanoyl-CoA), peroxisomal, EC 1.1.1.35
   3-Oxooctadecanoyl-CoA + H+ + NADH <-> (S)-3-Hydroxyoctadecanoyl-CoA + NAD+  (cytosol)
   Genes: WP_079222754.1
   MetaNetX MNXR100549

Genes: WP_079222729.1, WP_005416236.1, WP_079225190.1, WP_079221243.1, WP_079222621.1, WP_079223761.1, WP_079223759.1, WP_079222405.1, WP_079222834.1, WP_079222564.1, WP_079221299.1, WP_079221765.1, WP_079222754.1, WP_079224875.1, WP_079221731.1, WP_079221618.1

Subsystem: Membrane Lipid Metabolism